lane122s000605_bin.2.o (franciscozorrilla/soil_auxo): Inorganic Ion Transport and Metabolism
Organism: an organism or community that the file does not name
32 reactions and 22 genes.
The model file names no subsystems; reactions are grouped by the subsystem or pathway that their identifiers have in BiGG, VMH, KEGG or MetaCyc, so a group may be only a fragment of its pathway.

- Co2+ [cytosol] + H+ [periplasm] → Co2+ [periplasm] + H+ [cytosol]. Cobalt (Co+2) transport out via proton antiport (periplasm), encoded by k141_189329_flag_1_multi_7_0000_len_6845_2.
- 4 Cu+ + 4 H+ + O2 → 4 Copper + 2 H2O in the periplasm. Cuprous Oxidase (Cu+1) (EC 1.16.3), encoded by k141_106344_flag_1_multi_7_0000_len_6867_3.
- ATP [cytosol] + Copper [cytosol] + H2O [cytosol] → ADP [cytosol] + Copper [periplasm] + H+ [cytosol] + Phosphate [cytosol]. Copper (Cu+2) ABC transporter (periplasm) (EC 3.6.3.4), encoded by k141_77599_flag_1_multi_4_0000_len_1871_1.
- Reduced FMN + O2 + Sulfoacetate → FMN C17H19N4O9P + Glyoxylate + H2O + H+ + Sulfite in the cytosol. FMNH2-dependent monooxygenase (sulfoacetate), no gene assigned.
- Hydrogen sulfide + 2 O2 → 2 H+ + Sulfate in the cytosol. Hydrogen sulfide oxidation, spontaneous (no gene).
- H+ [periplasm] + Mercury charged 2 [cytosol] → H+ [cytosol] + Mercury charged 2 [periplasm]. Mercury (Hg+2) transport out via proton antiport (periplasm), encoded by k141_189329_flag_1_multi_7_0000_len_6845_2.
- ATP [cytosol] + H2O [cytosol] + Magnesium [periplasm] → ADP [cytosol] + H+ [cytosol] + Magnesium [cytosol] + Phosphate [cytosol]. Magnesium (Mg+2) ABC transporter (ubtake, periplasm) (EC 3.6.3.2), encoded by k141_44597_flag_0_multi_6_9955_len_16271_14.
- ATP [cytosol] + H2O [cytosol] + Molybdate [periplasm] → ADP [cytosol] + H+ [cytosol] + Molybdate [cytosol] + Phosphate [cytosol]. Molybdate transport via ABC system (periplasm) (EC 3.6.3.29), encoded by k141_272616_flag_0_multi_5_9974_len_22798_1 or k141_91643_flag_1_multi_6_0000_len_7723_2.
- Nitrous oxide [periplasm] ⇌ Nitrous oxide [cytosol]. Nitrious oxide transport (diffusion), spontaneous (no gene).
- Ammonium [periplasm] ⇌ Ammonium [cytosol]. Ammonia reversible transport (periplasm), spontaneous (no gene).
- O2 [periplasm] ⇌ O2 [cytosol]. O2 transport via diffusion (periplasm), spontaneous (no gene).
- H+ [periplasm] + Phosphate [periplasm] → H+ [cytosol] + Phosphate [cytosol]. Phosphate reversible transport via symport (periplasm), encoded by k141_508843_flag_0_multi_6_9938_len_11710_8.
- ATP [cytosol] + H2O [cytosol] + Phosphate [periplasm] → ADP [cytosol] + H+ [cytosol] + 2 Phosphate [cytosol]. Phosphate transport via ABC system (uptake, periplasm) (EC 3.6.3.27), encoded by k141_508843_flag_0_multi_6_9938_len_11710_7 or (k141_508843_flag_0_multi_6_9938_len_11710_4 and k141_508843_flag_0_multi_6_9938_len_11710_6 and k141_508843_flag_0_multi_6_9938_len_11710_7).
- ATP [cytosol] + H2O [cytosol] + Salmochelin-S4-Fe-III [periplasm] → ADP [cytosol] + H+ [cytosol] + Phosphate [cytosol] + Salmochelin-S4-Fe-III [cytosol]. Salmochelin S4 Fe III transport via ABC system periplasm, no gene assigned.
- Reduced FMN + 2 Salmochelin-S4-Fe-III → 2 Fe2+ + FMN C17H19N4O9P + 4 H+ + 2 Salmochelin-S4 in the cytosol. Salmochelin S4 Fe III reduction Fe III unloading, no gene assigned.
- Fe2+ [cytosol] + H+ [periplasm] → Fe2+ [periplasm] + H+ [cytosol]. Iron (Fe+2) transport out via proton antiport (periplasm), encoded by k141_189329_flag_1_multi_7_0000_len_6845_2.
- ATP [cytosol] + Fe2+ [periplasm] + H2O [cytosol] → ADP [cytosol] + Fe2+ [cytosol] + H+ [cytosol] + Phosphate [cytosol]. Iron (II) transport via ABC system (periplasm), encoded by k141_121663_flag_1_multi_6_0000_len_2291_1 or k141_476843_flag_1_multi_6_0000_len_14705_6.
- 4 Fe2+ + 4 H+ + O2 → 4 Iron (Fe3+) + 2 H2O in the periplasm. Ferroxidase (EC 1.16.3.1), encoded by k141_106344_flag_1_multi_7_0000_len_6867_3.
- H+ [periplasm] + Salmochelin-S4 [periplasm] → H+ [cytosol] + Salmochelin-S4 [extracellular space]. Salmochelin S4 transport secretion periplasm, no gene assigned.
- ATP [cytosol] + H2O [cytosol] + Sulfate [periplasm] → ADP [cytosol] + H+ [cytosol] + Phosphate [cytosol] + Sulfate [cytosol]. Sulfate transport via ABC system (periplasm) (EC 3.6.3.25), encoded by k141_272616_flag_0_multi_5_9974_len_22798_1 or k141_91643_flag_1_multi_6_0000_len_7723_2.
- ATP [cytosol] + H2O [cytosol] + Thiosulfate [periplasm] → ADP [cytosol] + H+ [cytosol] + Phosphate [cytosol] + Thiosulfate [cytosol]. Thiosulfate transport via ABC system (periplasm) (EC 3.6.3.25), encoded by k141_272616_flag_0_multi_5_9974_len_22798_1 or k141_91643_flag_1_multi_6_0000_len_7723_2.
- Cadmium [cytosol] + H+ [periplasm] → Cadmium [periplasm] + H+ [cytosol]. Cadmium (Cd+2) transport out via proton antiport (periplasm), encoded by k141_189329_flag_1_multi_7_0000_len_6845_2.
- Cadmium [periplasm] → Cadmium [cytosol]. Cadmium (+2) transport in via permease (no H+), no gene assigned.
- ATP [cytosol] + H2O [cytosol] + Potassium [periplasm] → ADP [cytosol] + H+ [cytosol] + Potassium [cytosol] + Phosphate [cytosol]. Potassium ABC transporter (periplasm) (EC 3.6.3.10, 3.6.3.12), encoded by k141_221577_flag_1_multi_4_0000_len_2802_1 and k141_221577_flag_1_multi_4_0000_len_2802_2.
- H+ [periplasm] + Potassium [cytosol] → H+ [cytosol] + Potassium [periplasm]. Potassium transport out via proton antiport (periplasm), encoded by k141_214223_flag_1_multi_5_0000_len_5990_2 or k141_533866_flag_1_multi_6_0000_len_22193_11.
- H+ [periplasm] + Potassium [periplasm] → H+ [cytosol] + Potassium [cytosol]. Potassium transport in via proton symport (periplasm), encoded by k141_528489_flag_1_multi_6_0000_len_4511_1.
- H+ [periplasm] + Manganese [cytosol] → H+ [cytosol] + Manganese [periplasm]. Manganese (Mn+2) transport out via proton antiport (periplasm), encoded by k141_189329_flag_1_multi_7_0000_len_6845_2.
- ATP [cytosol] + H2O [cytosol] + Manganese [periplasm] → ADP [cytosol] + H+ [cytosol] + Manganese [cytosol] + Phosphate [cytosol]. Manganese Mn2 transport via ABC system periplasm (EC 3.6.3.35), encoded by k141_494419_flag_1_multi_6_0000_len_5998_5.
- H+ [periplasm] + Nickel [cytosol] → H+ [cytosol] + Nickel [periplasm]. Nickle (Ni+2) transport out via proton antiport (periplasm), encoded by k141_189329_flag_1_multi_7_0000_len_6845_2.
- ATP [cytosol] + H2O [cytosol] + Nickel [periplasm] → ADP [cytosol] + H+ [cytosol] + Nickel [cytosol] + Phosphate [cytosol]. Nickel transport via ABC system (uptake, periplasm) (EC 3.6.3.24), encoded by k141_44597_flag_0_multi_6_9955_len_16271_14 or (k141_86822_flag_1_multi_6_0000_len_8188_4 and k141_86822_flag_1_multi_6_0000_len_8188_5).
- H+ [periplasm] + Zinc [cytosol] → H+ [cytosol] + Zinc [periplasm]. Zinc (Zn+2) transport out via proton antiport (periplasm), encoded by k141_189329_flag_1_multi_7_0000_len_6845_2.
- ATP [cytosol] + H2O [cytosol] + Zinc [periplasm] → ADP [cytosol] + H+ [cytosol] + Phosphate [cytosol] + Zinc [cytosol]. Zinc (Zn+2) transport via ABC system (periplasm) (EC 3.6.3.5), encoded by k141_108188_flag_1_multi_6_0000_len_13355_12 or k141_494419_flag_1_multi_6_0000_len_5998_5 or (k141_108188_flag_1_multi_6_0000_len_13355_12 and k141_414852_flag_1_multi_5_0000_len_2870_1).